One subsystem of GCA_013393365.1 (dienerlab/2026_strain_course), a genome-scale metabolic model of an organism or community that the file does not name: 3 reactions and 1 gene.

reaction | equation | compartment | EC | gene rule | PMID
3-oxoadipate:NAD+ oxidoreductase | H+ + NADH + Maleylacetate -> NAD + 3-Oxoadipate | cytosol | 1.3.1.32 | AP022321_1_1345 | -
3-oxoadipate:NADP+ oxidoreductase | H+ + NADPH + Maleylacetate -> NADP + 3-Oxoadipate | cytosol | 1.3.1.32 | AP022321_1_1345 | -
maleylacetate reductase | H+ + NADH + 5-Methylmaleylacetate -> NAD + 2-Methyl-3-oxoadipate | cytosol | 1.3.1.32 | AP022321_1_1345 | -

Subsystem: 4-sulfocatechol degradation